Beta oxidation of unsaturated fatty acids (n-9) (mitochondrial) in Homo sapiens
Subsystem of blankName (QuantitativeBiology/ai-hackathon-humangem), a genome-scale metabolic model of Homo sapiens. It holds 21 reactions and 12 genes.

reaction | equation | compartment | EC | gene rule | PMID
MAR03218 | (13Z)-docosenoyl-CoA + FAD → FADH2 + trans,cis-2,13-docosadienoyl-CoA | mitochondria | 1.3.8.7, 1.3.8.8, 1.3.8.9, 1.3.99.- | ACADVL or ACADL or ACADM or ACAD9 | -
MAR03219 | H2O + trans,cis-2,13-docosadienoyl-CoA → 3(S)-hydroxy-13-cis-docosenoyl-CoA | mitochondria | 4.2.1.17 | HADHA | -
MAR03220 | 3(S)-hydroxy-13-cis-docosenoyl-CoA + NAD+ → 3-oxo-13cis-docosenoyl-CoA + H+ + NADH | mitochondria | 1.1.1.35, 1.1.1.211 | HSD17B10 and HADHA and HADH | -
MAR03221 | 3-oxo-13cis-docosenoyl-CoA + CoA → (11Z)-eicosenoyl-CoA + acetyl-CoA | mitochondria | 2.3.1.16, 1.1.1.211 | HADHA and HADHB and ACAA2 | -
MAR03222 | (11Z)-eicosenoyl-CoA + FAD → FADH2 + trans,cis-2,11-eicosadienoyl-CoA | mitochondria | 1.3.8.7, 1.3.8.8, 1.3.8.9, 1.3.99.- | ACADVL or ACADL or ACADM or ACAD9 | -
MAR03223 | H2O + trans,cis-2,11-eicosadienoyl-CoA → 3(S)-hydroxy-11-cis-eicosenoyl-CoA | mitochondria | 4.2.1.17 | HADHA | -
MAR03224 | 3(S)-hydroxy-11-cis-eicosenoyl-CoA + NAD+ → 3-oxo-11-cis-eicosenoyl-CoA + H+ + NADH | mitochondria | 1.1.1.35, 1.1.1.211 | HSD17B10 and HADHA and HADH | -
MAR03225 | 3-oxo-11-cis-eicosenoyl-CoA + CoA → acetyl-CoA + oleoyl-CoA | mitochondria | 2.3.1.16, 1.1.1.211 | HADHA and HADHB and ACAA2 | -
MAR03226 | FAD + oleoyl-CoA → FADH2 + trans,cis-octadeca-2,9-dienoyl-CoA | mitochondria | 1.3.8.7, 1.3.8.8, 1.3.8.9, 1.3.99.- | ACADVL or ACADL or ACADM or ACAD9 | -
MAR03227 | H2O + trans,cis-octadeca-2,9-dienoyl-CoA → (S)-3-hydroxyoleyleoyl-CoA | mitochondria | 4.2.1.17 | HADHA | -
MAR03228 | (S)-3-hydroxyoleyleoyl-CoA + NAD+ → 3-oxooleoyl-CoA + H+ + NADH | mitochondria | 1.1.1.35, 1.1.1.211 | HSD17B10 and HADHA and HADH | -
MAR03229 | 3-oxooleoyl-CoA + CoA → 7-hexadecenoyl-CoA + acetyl-CoA | mitochondria | 2.3.1.16, 1.1.1.211 | HADHA and HADHB and ACAA2 | -
MAR03230 | 7-hexadecenoyl-CoA + FAD → FADH2 + trans,cis-hexadeca-2,7-dienoyl-CoA | mitochondria | 1.3.8.7, 1.3.8.8, 1.3.8.9, 1.3.99.- | ACADVL or ACADL or ACADM or ACAD9 | 1047780, 8973539, 11135616
MAR03231 | H2O + trans,cis-hexadeca-2,7-dienoyl-CoA → (S)-3-hydroxy-7-hexadecenoyl-CoA | mitochondria | 4.2.1.17 | HADHA | 9920399, 10407780, 9568246, 7923814
MAR03232 | (S)-3-hydroxy-7-hexadecenoyl-CoA + NAD+ → 3-oxo-7-hexadecenoyl-CoA + H+ + NADH | mitochondria | 1.1.1.35, 1.1.1.211 | HSD17B10 and HADHA and HADH | 7923814, 8319713, 11427448, 9920399
MAR03233 | 3-oxo-7-hexadecenoyl-CoA + CoA → 5-tetradecenoyl-CoA + acetyl-CoA | mitochondria | 2.3.1.16, 1.1.1.211 | HADHA and HADHB and ACAA2 | 7923814, 9920399, 9568246
MAR03234 | 5-tetradecenoyl-CoA + FAD → FADH2 + trans,cis-myristo-2,5-dienoyl-CoA | mitochondria | 1.3.8.7, 1.3.8.8, 1.3.8.9, 1.3.99.- | ACADVL or ACADL or ACADM or ACAD9 | 1047780, 8973539, 11135616
MAR03235 | H2O + trans,cis-myristo-2,5-dienoyl-CoA → cis-(3S)-hydroxytetradec-5-enoyl-CoA | mitochondria | 4.2.1.17 | HADHA | 9568246, 7923814, 9920399, 10407780
MAR03236 | cis-(3S)-hydroxytetradec-5-enoyl-CoA + NAD+ → 3-oxomyrist-5-enoyl-CoA + H+ + NADH | mitochondria | 1.1.1.35, 1.1.1.211 | HSD17B10 and HADHA and HADH | 8319713, 11427448, 9920399, 7923814
MAR03237 | 3-oxomyrist-5-enoyl-CoA + CoA → (3Z)-dodecenoyl-CoA + acetyl-CoA | mitochondria | 2.3.1.16, 1.1.1.211 | HADHA and HADHB and ACAA2 | 9920399, 9568246, 7923814
3-cis-Dodecenoyl-CoA delta3-cis-delta2-trans-isomerase | (2E)-dodecenoyl-CoA ⇌ (3Z)-dodecenoyl-CoA | mitochondria | 5.3.3.8, 5.3.3.- | ECH1 or ECI1 or ECI2 | 8486162